# Cardiolipin Biosynthesis CL(i-12:0/i-18:0/19:0/23:0) (SMP0461576)

Organism: Homo sapiens
Category: Metabolite Pathway / Metabolic

## Summary
Cardiolipin (CL) is an important component of the inner mitochondrial membrane where it constitutes about 20% of the total lipid composition. It is essential for the optimal function of numerous enzymes that are involved in mitochondrial energy metabolism (Wikipedia). Cardiolipin biosynthesis occurs mainly in the mitochondria, but there also exists an alternative synthesis route for CDP-diacylglycerol that takes place in the endoplasmic reticulum. This second route may supplement this pathway. All membrane-localized enzymes are coloured dark green in the image. First, dihydroxyacetone phosphate (or glycerone phosphate) from glycolysis is used by the cytosolic enzyme glycerol-3-phosphate dehydrogenase [NAD(+)] to synthesize sn-glycerol 3-phosphate. Second, the mitochondrial outer membrane enzyme glycerol-3-phosphate acyltransferase esterifies an acyl-group to the sn-1 position of sn-glycerol 3-phosphate to form 1-acyl-sn-glycerol 3-phosphate (lysophosphatidic acid or LPA). Third, the enzyme 1-acyl-sn-glycerol-3-phosphate acyltransferase converts LPA into phosphatidic acid (PA or 1,2-diacyl-sn-glycerol 3-phosphate) by esterifying an acyl-group to the sn-2 position of the glycerol backbone. PA is then transferred to the inner mitochondrial membrane to continue cardiolipin synthesis. Fourth, magnesium-dependent phosphatidate cytidylyltransferase catalyzes the conversion of PA into CDP-diacylglycerol. Fifth, CDP-diacylglycerol--glycerol-3-phosphate 3-phosphatidyltransferase synthesizes phosphatidylglycerophosphate (PGP). Sixth, phosphatidylglycerophosphatase and protein-tyrosine phosphatase dephosphorylates PGP to form phosphatidylglycerol (PG). Last, cardiolipin synthase catalyzes the synthesis of cardiolipin by transferring a phosphatidyl group from a second CDP-diacylglycerol to PG. It requires a divalent metal cation cofactor.

## Proteins
Glycerol-3-phosphate dehydrogenase [NAD(+)], cytoplasmic (GPD1, P21695); 1-Acyl-sn-glycerol-3-phosphate acyltransferase epsilon (AGPAT5, Q9NUQ2); Phosphatidate cytidylyltransferase 2 (CDS2, O95674); CDP-diacylglycerol--glycerol-3-phosphate 3-phosphatidyltransferase, mitochondrial (PGS1, Q32NB8); Phosphatidylglycerophosphatase and protein-tyrosine phosphatase 1 (PTPMT1, Q8WUK0); Cardiolipin synthase (CRLS1, Q9UJA2); Glycerol-3-phosphate acyltransferase

## Genes in the diagram
GPAM

## Metabolites
CDP-DG(i-12:0/i-18:0); Coenzyme A; Cytidine monophosphate; Cytidine triphosphate; Dihydroxyacetone phosphate; Glycerol 3-phosphate; Hydrogen Ion; Isododecanoyl-CoA; Isooctadecanoyl-CoA; LysoPA(i-12:0/0:0); NAD; NADH; PA(i-12:0/i-18:0); PG(16:0/16:0); PGP(i-12:0/i-18:0); Phosphate; Pyrophosphate; Water

## Reactions among these elements
1. Dihydroxyacetone phosphate + NADH => Glycerol 3-phosphate + NAD; enzyme: Glycerol-3-phosphate dehydrogenase [NAD(+)], cytoplasmic (GPD1)
2. Isododecanoyl-CoA + Glycerol 3-phosphate => Coenzyme A + LysoPA(i-12:0/0:0); enzyme: Glycerol-3-phosphate acyltransferase (GPAM)
3. LysoPA(i-12:0/0:0) + Isooctadecanoyl-CoA => PA(i-12:0/i-18:0) + Coenzyme A; enzyme: 1-Acyl-sn-glycerol-3-phosphate acyltransferase epsilon (AGPAT5)
4. Cytidine triphosphate + PA(i-12:0/i-18:0) => Pyrophosphate + CDP-DG(i-12:0/i-18:0); enzyme: Phosphatidate cytidylyltransferase 2 (CDS2)
5. CDP-DG(i-12:0/i-18:0) + Glycerol 3-phosphate => PGP(i-12:0/i-18:0) + Cytidine monophosphate; enzyme: CDP-diacylglycerol--glycerol-3-phosphate 3-phosphatidyltransferase, mitochondrial (PGS1)

## References
PMID 16678169, PMID 21173190, PMID 22409430, PMID 16460752, PMID 24549054, PMID 7772607, PMID 14702039, PMID 17974005